# Carbon metabolism - Brevibacillus aydinogluensis
KEGG pathway bayd01200
Organism: Brevibacillus aydinogluensis (Prokaryotes > Bacteria > Bacilli > Brevibacillus)
Derived from the reference map by orthology, which does not show that the pathway is active here.
Only part of this genome's gene assignments is listed here.
Class: Pathway map

Carbon metabolism is the most basic aspect of life. This map presents an overall view of central carbon metabolism, where the number of carbons is shown for each compound denoted by a circle, excluding a cofactor (CoA, CoM, THF, or THMPT) that is replaced by an asterisk. The map contains carbon utilization pathways of glycolysis (map00010), pentose phosphate pathway (map00030), and citrate cycle (map00020), and six known carbon fixation pathways (map00710 and map00720) as well as some pathways of methane metabolism (map00680). The six carbon fixation pathways are: (1) reductive pentose phosphate cycle (Calvin cycle) in plants and cyanobacteria that perform oxygenic photosynthesis, (2) reductive citrate cycle in photosynthetic green sulfur bacteria and some chemolithoautotrophs, (3) 3-hydroxypropionate bi-cycle in photosynthetic green nonsulfur bacteria, two variants of 4-hydroxybutyrate pathways in Crenarchaeota called (4) hydroxypropionate-hydroxybutyrate cycle and (5) dicarboxylate-hydroxybutyrate cycle, and (6) reductive acetyl-CoA pathway in methanogenic bacteria.

Glycolysis (Embden-Meyerhof pathway), glucose => pyruvate (module M00001, complete in this genome):
Step 1: alpha-D-Glucose => alpha-D-Glucose 6-phosphate. ATP + alpha-D-Glucose <=> ADP + alpha-D-Glucose 6-phosphate (R01786, EC 2.7.1.2). Catalysed by glucokinase: BSPP4475_17770.
Step 2: alpha-D-Glucose 6-phosphate <=> D-Fructose 6-phosphate (R13199, EC 5.3.1.9). Catalysed by glucose-6-phosphate isomerase: BSPP4475_17380.
Step 3: D-Fructose 6-phosphate => D-Fructose 1,6-bisphosphate. ATP + D-Fructose 6-phosphate <=> ADP + D-Fructose 1,6-bisphosphate (R00756, EC 2.7.1.11). Catalysed by 6-phosphofructokinase 1: pfkA (BSPP4475_15160).
Step 4: D-Fructose 1,6-bisphosphate <=> Glycerone phosphate + D-Glyceraldehyde 3-phosphate (R01068, EC 4.1.2.13). Catalysed by fructose-bisphosphate aldolase, class II: fba (BSPP4475_00985).
Step 5: Glycerone phosphate <=> D-Glyceraldehyde 3-phosphate. D-Glyceraldehyde 3-phosphate <=> Glycerone phosphate (R01015, EC 5.3.1.1). Catalysed by triosephosphate isomerase (TIM): tpiA (BSPP4475_02585).
Step 6: D-Glyceraldehyde 3-phosphate <=> 3-Phospho-D-glyceroyl phosphate. D-Glyceraldehyde 3-phosphate + Orthophosphate + NAD+ <=> 3-Phospho-D-glyceroyl phosphate + NADH + H+ (R01061, EC 1.2.1.12, 1.2.1.59). Catalysed by glyceraldehyde 3-phosphate dehydrogenase (phosphorylating): gap (BSPP4475_02575); glyceraldehyde-3-phosphate dehydrogenase (NAD(P)+) (phosphorylating): gap (BSPP4475_15030). Alternatively: D-Glyceraldehyde 3-phosphate + Orthophosphate + NADP+ <=> 3-Phospho-D-glyceroyl phosphate + NADPH + H+ (R01063, EC 1.2.1.59). Catalysed by glyceraldehyde-3-phosphate dehydrogenase (NAD(P)+) (phosphorylating): gap.
Step 7: 3-Phospho-D-glyceroyl phosphate <=> 3-Phospho-D-glycerate. ATP + 3-Phospho-D-glycerate <=> ADP + 3-Phospho-D-glyceroyl phosphate (R01512, EC 2.7.2.3). Catalysed by phosphoglycerate kinase: BSPP4475_02580.
Step 8: 3-Phospho-D-glycerate <=> 2-Phospho-D-glycerate. 2-Phospho-D-glycerate <=> 3-Phospho-D-glycerate (R01518, EC 5.4.2.12). Catalysed by 2,3-bisphosphoglycerate-independent phosphoglycerate mutase: gpmI (BSPP4475_02590).
Step 9: 2-Phospho-D-glycerate <=> Phosphoenolpyruvate. 2-Phospho-D-glycerate <=> Phosphoenolpyruvate + H2O (R00658, EC 4.2.1.11). Catalysed by enolase 1/2/3: eno (BSPP4475_02595).
Step 10: Phosphoenolpyruvate => Pyruvate. ATP + Pyruvate <=> ADP + Phosphoenolpyruvate (R00200, EC 2.7.1.40). Catalysed by pyruvate kinase: pyk (BSPP4475_15155).

Citrate cycle, second carbon oxidation, 2-oxoglutarate => oxaloacetate (module M00011, complete in this genome):
Step 1: 2-Oxoglutarate + Enzyme N6-(lipoyl)lysine => [Dihydrolipoyllysine-residue succinyltransferase] S-succinyldihydrolipoyllysine. Reaction R00621 then R03316 or R01700.
Step 2: [Dihydrolipoyllysine-residue succinyltransferase] S-succinyldihydrolipoyllysine => Succinyl-CoA + Enzyme N6-(dihydrolipoyl)lysine. Reaction R02570.
Step 3: Enzyme N6-(dihydrolipoyl)lysine => Enzyme N6-(lipoyl)lysine. Enzyme N6-(dihydrolipoyl)lysine + NAD+ <=> Enzyme N6-(lipoyl)lysine + NADH + H+ (R07618, EC 1.8.1.4). Catalysed by dihydrolipoyl dehydrogenase: lpdA (BSPP4475_03195), lpdA (BSPP4475_09555), lpdA (BSPP4475_11530).
  Alternative to steps 1-2: 2-Oxoglutarate <=> Succinyl-CoA. 2 Reduced ferredoxin + Succinyl-CoA + CO2 + 2 H+ <=> 2 Oxidized ferredoxin + 2-Oxoglutarate + CoA (R01197, EC 1.2.7.11, 1.2.7.3). Catalysed by 2-oxoglutarate/2-oxoacid ferredoxin oxidoreductase subunit alpha: BSPP4475_09350; 2-oxoglutarate/2-oxoacid ferredoxin oxidoreductase subunit beta: porB (BSPP4475_09355).
Step 4: Succinyl-CoA <=> Succinate. ATP + Succinate + CoA <=> ADP + Orthophosphate + Succinyl-CoA (R00405, EC 6.2.1.5). Catalysed by succinyl-CoA synthetase alpha subunit: sucD (BSPP4475_08830), BSPP4475_15595; succinyl-CoA synthetase beta subunit: sucC (BSPP4475_08825), BSPP4475_15600. Alternatively: Succinyl-CoA + Acetate <=> Acetyl-CoA + Succinate (R10343, EC 2.8.3.18). Catalysed by succinyl-CoA:acetate CoA-transferase: BSPP4475_19165.
Step 5: Succinate <=> Fumarate. Quinone + Succinate <=> Hydroquinone + Fumarate (R02164, EC 1.3.5.1). Catalysed by succinate dehydrogenase flavoprotein subunit: sdhA (BSPP4475_14535), sdhA (BSPP4475_15580); succinate dehydrogenase iron-sulfur subunit: sdhB (BSPP4475_14530), sdhB (BSPP4475_15575).
Step 6: Fumarate <=> (S)-Malate. (S)-Malate <=> Fumarate + H2O (R01082, EC 4.2.1.2). Catalysed by fumarate hydratase, class I: BSPP4475_12500; fumarate hydratase subunit alpha: BSPP4475_15570; fumarate hydratase subunit beta: BSPP4475_15565; fumarate hydratase, class II: fumC (BSPP4475_00485).
Step 7: (S)-Malate => Oxaloacetate. (S)-Malate + NAD+ <=> Oxaloacetate + NADH + H+ (R00342, EC 1.1.1.37). Catalysed by malate dehydrogenase: mdh (BSPP4475_15120). Alternatively: (S)-Malate + Quinone <=> Oxaloacetate + Hydroquinone (R00361, EC 1.1.5.4). Catalysed by malate dehydrogenase (quinone): BSPP4475_00325.

Pentose phosphate pathway, non-oxidative phase, fructose-6P => ribose-5P (module M00007, complete in this genome):
Step 1: D-Fructose 6-phosphate + D-Glyceraldehyde 3-phosphate <=> D-Erythrose 4-phosphate + D-Xylulose 5-phosphate (R01067, EC 2.2.1.1). Catalysed by transketolase: tkt (BSPP4475_04830).
Step 2: D-Erythrose 4-phosphate + D-Fructose 6-phosphate <=> Sedoheptulose 7-phosphate + D-Glyceraldehyde 3-phosphate. Sedoheptulose 7-phosphate + D-Glyceraldehyde 3-phosphate <=> D-Erythrose 4-phosphate + D-Fructose 6-phosphate (R08575, EC 2.2.1.2). Catalysed by transaldolase: fsa (BSPP4475_00990).
Step 3: Sedoheptulose 7-phosphate + D-Glyceraldehyde 3-phosphate <=> D-Ribose 5-phosphate + D-Xylulose 5-phosphate (R01641, EC 2.2.1.1). Catalysed by transketolase: tkt.
Step 4: D-Xylulose 5-phosphate <=> D-Ribulose 5-phosphate. D-Ribulose 5-phosphate <=> D-Xylulose 5-phosphate (R01529, EC 5.1.3.1). Catalysed by ribulose-phosphate 3-epimerase: rpe (BSPP4475_07120).
Step 5: D-Ribulose 5-phosphate <=> D-Ribose 5-phosphate. D-Ribose 5-phosphate <=> D-Ribulose 5-phosphate (R01056, EC 5.3.1.6). Catalysed by ribose 5-phosphate isomerase B: rpiB (BSPP4475_01065).

Glyoxylate cycle (module M00012, complete in this genome):
Step 1: Acetyl-CoA + Oxaloacetate <=> Citrate. Citrate + CoA <=> Acetyl-CoA + H2O + Oxaloacetate (R00351, EC 2.3.3.1, 2.3.3.5). Catalysed by citrate synthase: citZ (BSPP4475_15130), BSPP4475_18850.
Step 2: Citrate => cis-Aconitate. Citrate <=> cis-Aconitate + H2O (R01325, EC 4.2.1.3). Catalysed by aconitate hydratase: acnA (BSPP4475_05025).
Step 3: cis-Aconitate => Isocitrate. Isocitrate <=> cis-Aconitate + H2O (R01900, EC 4.2.1.3). Catalysed by aconitate hydratase: acnA.
Step 4: Isocitrate => Glyoxylate. Isocitrate <=> Succinate + Glyoxylate (R00479, EC 4.1.3.1). Catalysed by isocitrate/methylisocitrate lyase: aceA (BSPP4475_20535).
Step 5: Acetyl-CoA + Glyoxylate <=> (S)-Malate. (S)-Malate + CoA <=> Acetyl-CoA + H2O + Glyoxylate (R00472, EC 2.3.3.9). Catalysed by malate synthase: aceB (BSPP4475_08590), aceB (BSPP4475_20540).
Step 6: (S)-Malate <=> Oxaloacetate. Reaction R00342 (mdh), as in step 7 of module M00011.

Glycine cleavage system (module M00621, complete in this genome):
Step 1: Glycine + Lipoylprotein <=> [Protein]-S8-aminomethyldihydrolipoyllysine + CO2 (R03425, EC 1.4.4.2). Catalysed by glycine cleavage system P protein (glycine dehydrogenase) subunit 1: gcvPA (BSPP4475_11870); glycine cleavage system P protein (glycine dehydrogenase) subunit 2: gcvPB (BSPP4475_11865).
Step 2: [Protein]-S8-aminomethyldihydrolipoyllysine + Tetrahydrofolate <=> Dihydrolipoylprotein + 5,10-Methylenetetrahydrofolate + Ammonia (R04125, EC 2.1.2.10). Catalysed by glycine cleavage system T protein (aminomethyltransferase): gcvT (BSPP4475_11875).
Step 3: Dihydrolipoylprotein => Lipoylprotein. Dihydrolipoylprotein + NAD+ <=> Lipoylprotein + NADH + H+ (R03815, EC 1.8.1.4). Catalysed by dihydrolipoyl dehydrogenase: lpdA.
Step 4: From the substrate of step 2: Glycine + Tetrahydrofolate => Ammonia + 5,10-Methylenetetrahydrofolate. Glycine + Tetrahydrofolate + NAD+ <=> 5,10-Methylenetetrahydrofolate + Ammonia + CO2 + NADH + H+ (R01221, EC 1.4.1.27). Catalysed by glycine cleavage system P protein (glycine dehydrogenase) subunit 1: gcvPA; glycine cleavage system P protein (glycine dehydrogenase) subunit 2: gcvPB; dihydrolipoyl dehydrogenase: lpdA; glycine cleavage system T protein (aminomethyltransferase): gcvT; glycine cleavage system H protein: gcvH (BSPP4475_03465).

Citrate cycle, first carbon oxidation, oxaloacetate => 2-oxoglutarate (module M00010, complete in this genome):
Step 1: Oxaloacetate + Acetyl-CoA <=> Citrate. Reaction R00351 (citZ, BSPP4475_18850), as in step 1 of module M00012.
Step 2: Citrate => Isocitrate. Reaction R01325 (acnA), as in step 2 of module M00012. Then: Reaction R01900 (acnA), as in step 3 of module M00012. Alternatively: Citrate <=> Isocitrate (R01324, EC 4.2.1.3). Catalysed by aconitate hydratase: acnA.
Step 3: Isocitrate => 2-Oxoglutarate. Isocitrate + NADP+ <=> Oxalosuccinate + NADPH + H+ (R01899, EC 1.1.1.42). Catalysed by isocitrate dehydrogenase: icd (BSPP4475_15125). Then: Oxalosuccinate <=> 2-Oxoglutarate + CO2 (R00268, EC 1.1.1.42). Catalysed by isocitrate dehydrogenase: icd. Alternatively: Isocitrate + NADP+ <=> 2-Oxoglutarate + CO2 + NADPH + H+ (R00267, EC 1.1.1.42). Catalysed by isocitrate dehydrogenase: icd.

Cysteine biosynthesis, serine => cysteine (module M00021, complete in this genome):
Step 1: L-Serine => O-Acetyl-L-serine. L-Serine + Acetyl-CoA <=> O-Acetyl-L-serine + CoA (R00586, EC 2.3.1.30). Catalysed by serine O-acetyltransferase: cysE (BSPP4475_19750).
Step 2: O-Acetyl-L-serine + Hydrogen sulfide => L-Cysteine. O-Acetyl-L-serine + Hydrogen sulfide <=> L-Cysteine + Acetate (R00897, EC 2.5.1.47). Catalysed by cysteine synthase: cysK (BSPP4475_14435), cysK (BSPP4475_19910).

Reductive pentose phosphate cycle (Calvin cycle) (module M00165, partly present):
Step 1: CO2 + D-Ribulose 1,5-bisphosphate => 3-Phospho-D-glycerate. Reaction R00024.
Step 2: 3-Phospho-D-glycerate <=> 3-Phospho-D-glyceroyl phosphate. Reaction R01512 (BSPP4475_02580), as in step 7 of module M00001.
Step 3: 3-Phospho-D-glyceroyl phosphate <=> D-Glyceraldehyde 3-phosphate. Reaction R01061 (gap), as in step 6 of module M00001. Alternatively: Reaction R01063 (gap), as in step 6 of module M00001.
Step 4: D-Glyceraldehyde 3-phosphate <=> Glycerone phosphate. Reaction R01015 (tpiA), as in step 5 of module M00001.
Step 5: D-Glyceraldehyde 3-phosphate + Glycerone phosphate <=> D-Fructose 1,6-bisphosphate. Reaction R01068 (fba), as in step 4 of module M00001.
Step 6: D-Fructose 1,6-bisphosphate => D-Fructose 6-phosphate. D-Fructose 1,6-bisphosphate + H2O <=> D-Fructose 6-phosphate + Orthophosphate (R00762, EC 3.1.3.11). Catalysed by fructose-1,6-bisphosphatase II: glpX (BSPP4475_01000), glpX (BSPP4475_03765).
Step 7: D-Fructose 6-phosphate + D-Glyceraldehyde 3-phosphate <=> D-Erythrose 4-phosphate + D-Xylulose 5-phosphate. Reaction R01067 (tkt), as in step 1 of module M00007.
Step 8: D-Erythrose 4-phosphate + Glycerone phosphate => Sedoheptulose 1,7-bisphosphate. Sedoheptulose 1,7-bisphosphate <=> Glycerone phosphate + D-Erythrose 4-phosphate (R01829, EC 4.1.2.13). Catalysed by fructose-bisphosphate aldolase, class II: fba.
Step 9: From the product of step 7: D-Erythrose 4-phosphate + D-Fructose 6-phosphate <=> Sedoheptulose 7-phosphate + D-Glyceraldehyde 3-phosphate. Reaction R08575 (fsa), as in step 2 of module M00007.
Step 10: From the product of step 8: Sedoheptulose 1,7-bisphosphate => Sedoheptulose 7-phosphate. Reaction R01845.
Step 11: Sedoheptulose 7-phosphate + D-Glyceraldehyde 3-phosphate <=> D-Ribose 5-phosphate + D-Xylulose 5-phosphate. Reaction R01641 (tkt), as in step 3 of module M00007.
Step 12: D-Ribose 5-phosphate <=> D-Ribulose 5-phosphate. Reaction R01056 (rpiB), as in step 5 of module M00007.
Step 13: From the product of step 11: D-Xylulose 5-phosphate <=> D-Ribulose 5-phosphate. Reaction R01529 (rpe), as in step 4 of module M00007.
Step 14: D-Ribulose 5-phosphate => D-Ribulose 1,5-bisphosphate. Reaction R01523.

Pentose phosphate pathway (Pentose phosphate cycle) (module M00004, partly present):
Step 1: beta-D-Glucose 6-phosphate => D-Glucono-1,5-lactone 6-phosphate. beta-D-Glucose 6-phosphate + NADP+ <=> D-Glucono-1,5-lactone 6-phosphate + NADPH + H+ (R02736, EC 1.1.1.363, 1.1.1.49). Catalysed by glucose-6-phosphate 1-dehydrogenase: zwf (BSPP4475_08445). Alternatively: beta-D-Glucose 6-phosphate + NAD+ <=> D-Glucono-1,5-lactone 6-phosphate + NADH + H+ (R10907, EC 1.1.1.363). Catalysed by glucose-6-phosphate 1-dehydrogenase: zwf.
Step 2: D-Glucono-1,5-lactone 6-phosphate => 6-Phospho-D-gluconate. Reaction R02035.
Step 3: 6-Phospho-D-gluconate => D-Ribulose 5-phosphate. 6-Phospho-D-gluconate + NADP+ <=> D-Ribulose 5-phosphate + CO2 + NADPH + H+ (R01528, EC 1.1.1.44). Catalysed by 6-phosphogluconate dehydrogenase: gnd (BSPP4475_15475). Alternatively: 6-Phospho-D-gluconate + NAD+ <=> D-Ribulose 5-phosphate + CO2 + NADH + H+ (R10221, EC 1.1.1.343). Catalysed by 6-phosphogluconate dehydrogenase: gnd.
Step 4: D-Ribulose 5-phosphate <=> D-Xylulose 5-phosphate. Reaction R01529 (rpe), as in step 4 of module M00007.
Step 5: From the product of step 3: D-Ribulose 5-phosphate <=> D-Ribose 5-phosphate. Reaction R01056 (rpiB), as in step 5 of module M00007.
Step 6: D-Ribose 5-phosphate + D-Xylulose 5-phosphate <=> Sedoheptulose 7-phosphate + D-Glyceraldehyde 3-phosphate. Reaction R01641 (tkt), as in step 3 of module M00007.
Step 7: Sedoheptulose 7-phosphate + D-Glyceraldehyde 3-phosphate <=> D-Erythrose 4-phosphate + D-Fructose 6-phosphate. Reaction R08575 (fsa), as in step 2 of module M00007.
Step 8: D-Erythrose 4-phosphate + D-Xylulose 5-phosphate <=> D-Fructose 6-phosphate + D-Glyceraldehyde 3-phosphate. Reaction R01067 (tkt), as in step 1 of module M00007.
Step 9: D-Fructose 6-phosphate <=> alpha-D-Glucose 6-phosphate. Reaction R13199 (BSPP4475_17380), as in step 2 of module M00001.
Step 10: alpha-D-Glucose 6-phosphate <=> beta-D-Glucose 6-phosphate (R02739, EC 5.3.1.9). Catalysed by glucose-6-phosphate isomerase: BSPP4475_17380.

Reductive citrate cycle (Arnon-Buchanan cycle) (module M00173, partly present):
Step 1: Acetyl-CoA <=> Pyruvate. 2 Reduced ferredoxin + Acetyl-CoA + CO2 + 2 H+ <=> 2 Oxidized ferredoxin + Pyruvate + CoA (R01196, EC 1.2.7.11). Catalysed by 2-oxoglutarate/2-oxoacid ferredoxin oxidoreductase subunit alpha: BSPP4475_09350; 2-oxoglutarate/2-oxoacid ferredoxin oxidoreductase subunit beta: porB.
Step 2: Pyruvate => Phosphoenolpyruvate. Reaction R00199 or R00206.
Step 3: Phosphoenolpyruvate => Oxaloacetate. Reaction R00345.
  Alternative to steps 2-3: Pyruvate => Oxaloacetate. ATP + Pyruvate + HCO3- <=> ADP + Orthophosphate + Oxaloacetate (R00344, EC 6.4.1.1). Catalysed by pyruvate carboxylase: pyc (BSPP4475_05565).
Step 4: Oxaloacetate <=> (S)-Malate. Reaction R00342 (mdh), as in step 7 of module M00011.
Step 5: (S)-Malate <=> Fumarate. Reaction R01082 (BSPP4475_12500, BSPP4475_15570, BSPP4475_15565, fumC), as in step 6 of module M00011.
Step 6: Fumarate <=> Succinate. Reaction R02164 (sdhA, sdhB), as in step 5 of module M00011.
Step 7: Succinate <=> Succinyl-CoA. Reaction R00405 (sucD, BSPP4475_15595, sucC, BSPP4475_15600), as in step 4 of module M00011.
Step 8: Succinyl-CoA <=> 2-Oxoglutarate. Reaction R01197 (BSPP4475_09350, porB), as in the alternative to steps 1-2 of module M00011.
Step 9: 2-Oxoglutarate <=> Isocitrate. Reaction R00267 (icd), as in step 3 of module M00010.
Step 10: Isocitrate => cis-Aconitate. Reaction R01900 (acnA), as in step 3 of module M00012.
Step 11: cis-Aconitate => Citrate. Reaction R01325 (acnA), as in step 2 of module M00012.
Step 12: Citrate => (3S)-Citryl-CoA. Reaction R01322.
Step 13: (3S)-Citryl-CoA => Oxaloacetate + Acetyl-CoA. Reaction R00354.

Further reactions:
  Acetyl-CoA => Malonyl-CoA. ATP + Acetyl-CoA + HCO3- <=> ADP + Orthophosphate + Malonyl-CoA (R00742, EC 6.4.1.2). Catalysed by acetyl-CoA carboxylase, biotin carboxylase subunit: BSPP4475_06495, accC (BSPP4475_11705); acetyl-CoA carboxylase carboxyl transferase subunit alpha: accA (BSPP4475_15165); acetyl-CoA carboxylase carboxyl transferase subunit beta: accD (BSPP4475_15170); acetyl-CoA carboxylase biotin carboxyl carrier protein: BSPP4475_06500, accB (BSPP4475_11710).
  Propanoyl-CoA => (S)-Methylmalonyl-CoA. ATP + Propanoyl-CoA + HCO3- <=> ADP + Orthophosphate + (S)-Methylmalonyl-CoA (R01859, EC 6.4.1.3). Catalysed by propionyl-CoA carboxylase beta subunit: BSPP4475_11490.
  (R)-Methylmalonyl-CoA <=> Succinyl-CoA (R00833, EC 5.4.99.2). Catalysed by methylmalonyl-CoA mutase, N-terminal domain: BSPP4475_11500; methylmalonyl-CoA mutase, C-terminal domain: mce (BSPP4475_11495).
  Crotonoyl-CoA <=> (S)-3-Hydroxybutanoyl-CoA. (S)-3-Hydroxybutanoyl-CoA <=> Crotonoyl-CoA + H2O (R03026, EC 4.2.1.150). Catalysed by short-chain-enoyl-CoA hydratase: BSPP4475_06510.
  (S)-3-Hydroxybutanoyl-CoA <=> Acetoacetyl-CoA. (S)-3-Hydroxybutanoyl-CoA + NAD+ <=> Acetoacetyl-CoA + NADH + H+ (R01975, EC 1.1.1.35). Catalysed by 3-hydroxyacyl-CoA dehydrogenase: BSPP4475_03345.
  Acetoacetyl-CoA <=> Acetyl-CoA. 2 Acetyl-CoA <=> CoA + Acetoacetyl-CoA (R00238, EC 2.3.1.9). Catalysed by acetyl-CoA C-acetyltransferase: BSPP4475_00915, BSPP4475_01125, BSPP4475_14605.
  Hydrogen peroxide => Oxygen. 2 Hydrogen peroxide <=> Oxygen + 2 H2O (R00009, EC 1.11.1.6). Catalysed by catalase: BSPP4475_04565.
  Glycine => L-Serine. 5,10-Methylenetetrahydrofolate + Glycine + H2O <=> Tetrahydrofolate + L-Serine (R00945, EC 2.1.2.1). Catalysed by glycine hydroxymethyltransferase: BSPP4475_01075.
  (S)-Malate <=> Pyruvate. (S)-Malate + NAD+ <=> Pyruvate + CO2 + NADH + H+ (R00214, EC 1.1.1.38). Catalysed by malate dehydrogenase (oxaloacetate-decarboxylating): sfcA (BSPP4475_15185).
  Acetate => Acetyl-CoA. ATP + Acetate + CoA <=> AMP + Diphosphate + Acetyl-CoA (R00235, EC 6.2.1.1). Catalysed by acetyl-CoA synthetase: BSPP4475_10360, acsA (BSPP4475_12675).
  10-Formyltetrahydrofolate => 5,10-Methenyltetrahydrofolate. 5,10-Methenyltetrahydrofolate + H2O <=> 10-Formyltetrahydrofolate + H+ (R01655, EC 3.5.4.9). Catalysed by methylenetetrahydrofolate dehydrogenase (NADP+) / methenyltetrahydrofolate cyclohydrolase: folD (BSPP4475_11675).
  5,10-Methenyltetrahydrofolate => 5,10-Methylenetetrahydrofolate. 5,10-Methylenetetrahydrofolate + NADP+ <=> 5,10-Methenyltetrahydrofolate + NADPH (R01220, EC 1.5.1.5). Catalysed by methylenetetrahydrofolate dehydrogenase (NADP+) / methenyltetrahydrofolate cyclohydrolase: folD.
  Propanoyl-CoA => Propenoyl-CoA. Electron-transferring flavoprotein + Propanoyl-CoA <=> Reduced electron-transferring flavoprotein + Propenoyl-CoA (R04432, EC 1.3.8.1). Catalysed by butyryl-CoA dehydrogenase: BSPP4475_00930.
  3-Oxopropanoate => Acetyl-CoA. 3-Oxopropanoate + CoA + NAD+ <=> Acetyl-CoA + CO2 + NADH + H+ (R00705, EC 1.2.1.18, 1.2.1.27). Catalysed by malonate-semialdehyde dehydrogenase (acetylating) / methylmalonate-semialdehyde dehydrogenase: mmsA (BSPP4475_09760).
  3-Oxopropanoate => Acetyl-CoA. 3-Oxopropanoate + CoA + NADP+ <=> Acetyl-CoA + CO2 + NADPH + H+ (R00706, EC 1.2.1.18). Catalysed by malonate-semialdehyde dehydrogenase (acetylating) / methylmalonate-semialdehyde dehydrogenase: mmsA.
  2-Dehydro-3-deoxy-6-phospho-D-gluconate <=> D-Glyceraldehyde 3-phosphate + Pyruvate (R05605, EC 4.1.2.14). Catalysed by 2-dehydro-3-deoxyphosphogluconate aldolase / (4S)-4-hydroxy-2-oxoglutarate aldolase: BSPP4475_08770.
  Oxaloacetate => Phosphoenolpyruvate. ATP + Oxaloacetate <=> ADP + Phosphoenolpyruvate + CO2 (R00341, EC 4.1.1.49). Catalysed by phosphoenolpyruvate carboxykinase (ATP): pckA (BSPP4475_03490).
  3-Phospho-D-glycerate => 3-Phosphonooxypyruvate. 3-Phospho-D-glycerate + NAD+ <=> 3-Phosphonooxypyruvate + NADH + H+ (R01513, EC 1.1.1.95). Catalysed by D-3-phosphoglycerate dehydrogenase / 2-oxoglutarate reductase: BSPP4475_08735, serA (BSPP4475_11255).
  D-Ribose 5-phosphate <=> 5-Phospho-alpha-D-ribose 1-diphosphate. ATP + D-Ribose 5-phosphate <=> AMP + 5-Phospho-alpha-D-ribose 1-diphosphate (R01049, EC 2.7.6.1). Catalysed by ribose-phosphate pyrophosphokinase: prs (BSPP4475_20225).
  2-Oxoglutarate <=> L-Glutamate. L-Glutamate + NADP+ + H2O <=> 2-Oxoglutarate + Ammonia + NADPH + H+ (R00248, EC 1.4.1.3). Catalysed by glutamate dehydrogenase (NAD(P)+): BSPP4475_08250.
  (Z)-But-2-ene-1,2,3-tricarboxylate <=> (2S,3R)-3-Hydroxybutane-1,2,3-tricarboxylate. (2S,3R)-3-Hydroxybutane-1,2,3-tricarboxylate <=> (Z)-But-2-ene-1,2,3-tricarboxylate + H2O (R04425, EC 4.2.1.99). Catalysed by aconitate hydratase A / 2-methylisocitrate dehydratase: acnA.
  Pyruvate => Acetyl-CoA. Pyruvate + CoA + NAD+ <=> Acetyl-CoA + CO2 + NADH + H+ (R00209, EC 1.2.1.104). Catalysed by pyruvate dehydrogenase E1 component subunit alpha: pdhA (BSPP4475_09540); pyruvate dehydrogenase E1 component subunit beta: acoB (BSPP4475_09545); dihydrolipoyl dehydrogenase: lpdA; pyruvate dehydrogenase E2 component (dihydrolipoyllysine-residue acetyltransferase): BSPP4475_03190, BSPP4475_09550.
  Butanoyl-CoA => Crotonoyl-CoA. Butanoyl-CoA + FAD <=> FADH2 + Crotonoyl-CoA (R01175, EC 1.3.8.1). Catalysed by butyryl-CoA dehydrogenase: BSPP4475_00930.
  (S)-3-Hydroxybutanoyl-CoA <=> Acetoacetyl-CoA. (S)-3-Hydroxybutanoyl-CoA + NADP+ <=> Acetoacetyl-CoA + NADPH + H+ (R01976, EC 1.1.1.157). Catalysed by 3-hydroxybutyryl-CoA dehydrogenase: BSPP4475_00920.
  2-Oxoglutarate => Succinyl-CoA. 2-Oxoglutarate + CoA + NAD+ <=> Succinyl-CoA + CO2 + NADH + H+ (R08549, EC 1.2.1.105). Catalysed by dihydrolipoyl dehydrogenase: lpdA.
  alpha-D-Glucose 6-phosphate <=> beta-D-Fructose 6-phosphate (R02740, EC 5.3.1.9). Catalysed by glucose-6-phosphate isomerase: BSPP4475_17380.
  L-Serine => Ammonia + Pyruvate. L-Serine <=> Pyruvate + Ammonia (R00220, EC 4.3.1.17, 4.3.1.19). Catalysed by L-serine dehydratase: sdaAB (BSPP4475_07185), sdaAA (BSPP4475_07190), BSPP4475_10005; threonine dehydratase: ilvA (BSPP4475_17080).
  Formate => CO2. Formate + NAD+ <=> H+ + CO2 + NADH (R00519, EC 1.17.1.9). Catalysed by formate dehydrogenase major subunit: fdhF (BSPP4475_10325).
  D-Gluconic acid => 6-Phospho-D-gluconate. ATP + D-Gluconic acid <=> ADP + 6-Phospho-D-gluconate (R01737, EC 2.7.1.12). Catalysed by gluconokinase: gntK (BSPP4475_15465).

Modules complete in this genome:
  Cysteine biosynthesis, serine => cysteine (M00021)
  Citrate cycle, first carbon oxidation, oxaloacetate => 2-oxoglutarate (M00010)
  Citrate cycle, second carbon oxidation, 2-oxoglutarate => oxaloacetate (M00011)
  Glyoxylate cycle (M00012)
  Glycolysis, core module involving three-carbon compounds (M00002)
  PRPP biosynthesis, ribose-5P => PRPP (M00005)
  Glycolysis (Embden-Meyerhof pathway), glucose => pyruvate (M00001)
  Pentose phosphate pathway, non-oxidative phase, fructose-6P => ribose-5P (M00007)
  Glycine cleavage system (M00621)
  Pyruvate oxidation, pyruvate => acetyl-CoA (M00307)
